Path2Models BMID000000141888: Cyanoamino acid metabolism
Organism: Acidimicrobium ferrooxidans (strain DSM 10331 / JCM 15462 / NBRC 103882 / ICP)
5 reactions and 7 genes.
The model assigns no subsystems; reactions are grouped by the KEGG pathway of their KEGG reaction, so a group may be only a fragment of its pathway. Arrows are two-way because the pipeline did not curate directions.

1. 5,10-Methylenetetrahydrofolate:glycine hydroxymethyltransferase, EC 2.1.2.1
   (6R)-5,10-methylenetetrahydrofolate + H2O + glycine <-> L-serine + (6S)-5,6,7,8-tetrahydrofolate  (intracellular)
   Genes: Afer_1805 or Afer_1120 or MetaCyc_GHMR_690_MONOMER or MetaCyc_GHMR_1847_MONOMER

2. (5-Glutamyl)-peptide:amino-acid 5-glutamyltransferase, EC 2.3.2.2
   H2O + gamma-Glutamyl-beta-cyanoalanine <-> H(+) + 3-cyano-L-alaninate + L-glutamate  (intracellular)
   Genes: Afer_0697

3. gamma-Glutamyl-beta-aminopropiononitrile amidohydrolase, EC 2.3.2.2
   H2O + gamma-glutamyl-beta-aminopropiononitrile <-> β-aminopropionitrile + L-glutamate  (intracellular)
   Genes: Afer_0697

4. Formamide amidohydrolase, EC 3.5.1.49
   formamide + H2O <-> NH4(+) + formate  (intracellular)
   Genes: MetaCyc_GHMR_2018_MONOMER

5. L-Asparagine amidohydrolase, EC 3.5.1.1, 3.5.1.38, 3.5.5.4
   NH4(+) + L-aspartate(1-) <-> L-asparagine zwitterion + H2O  (intracellular)
   Genes: MetaCyc_GHMR_1085_MONOMER

Genes: Afer_1805, Afer_1120, MetaCyc_GHMR_690_MONOMER, MetaCyc_GHMR_1847_MONOMER, Afer_0697, MetaCyc_GHMR_2018_MONOMER, MetaCyc_GHMR_1085_MONOMER